Purine and Pyrimidine Biosynthesis in an organism or community that the file does not name
Subsystem of DSM27147_S345.asm1 (Gibbons-Lab/2023_cdiff_venturelli), a genome-scale metabolic model of an organism or community that the file does not name. It holds 23 reactions and 24 genes.
The model file names no subsystems; reactions are grouped by the subsystem or pathway that their identifiers have in BiGG, VMH, KEGG or MetaCyc, so a group may be only a fragment of its pathway.

- L-Aspartate + GTP + IMP -> N6-(1,2-Dicarboxyethyl)-AMP + GDP + 2 H+ + Phosphate in the cytosol. Adenylosuccinate synthase (EC 6.3.4.4), encoded by DSM27147_S345_k141_176_37. Rhea 15753, 15754; KEGG R01135; MetaNetX MNXR95495.
- N6-(1,2-Dicarboxyethyl)-AMP <-> AMP + Fumarate in the cytosol. Adenylsuccinate lyase (EC 4.3.2.2), encoded by DSM27147_S345_k141_279_92. Rhea 16853, 16854; KEGG R01083; MetaNetX MNXR95493.
- (S)-2-[5-Amino-1-(5-phospho-D-ribosyl)imidazole-4-carboxamido]succinate <-> 5-Amino-1-(5-Phospho-D-ribosyl)imidazole-4-carboxamide + Fumarate in the cytosol. Adenylosuccinate lyase (EC 4.3.2.2), encoded by DSM27147_S345_k141_279_92. Rhea 23920, 23921; KEGG R04559; MetaNetX MNXR108966.
- 10-Formyltetrahydrofolate + 5-Amino-1-(5-Phospho-D-ribosyl)imidazole-4-carboxamide <-> 5-Formamido-1-(5-phospho-D-ribosyl)imidazole-4-carboxamide + 5,6,7,8-Tetrahydrofolate in the cytosol. Phosphoribosylaminoimidazolecarboxamide formyltransferase (EC 2.1.2.3), encoded by DSM27147_S345_k141_54_34. Rhea 22192, 22193; KEGG R04560; MetaNetX MNXR95639.
- H2O + IMP <-> 5-Formamido-1-(5-phospho-D-ribosyl)imidazole-4-carboxamide in the cytosol. IMP cyclohydrolase (EC 2.1.2.3, 3.5.4.10), encoded by DSM27147_S345_k141_153_113. Rhea 18445, 18446; KEGG R01127; MetaNetX MNXR100783.
- 10-Formyltetrahydrofolate + N1-(5-Phospho-D-ribosyl)glycinamide <-> N2-Formyl-N1-(5-phospho-D-ribosyl)glycinamide + H+ + 5,6,7,8-Tetrahydrofolate in the cytosol. Phosphoribosylglycinamide formyltransferase (EC 2.1.2.2), encoded by DSM27147_S345_k141_153_112. Rhea 15053, 15054; KEGG R04325; MetaNetX MNXR99623.
- ATP + N2-Formyl-N1-(5-phospho-D-ribosyl)glycinamide + L-Glutamine + H2O -> ADP + 2-(Formamido)-N1-(5-phospho-D-ribosyl)acetamidine + L-Glutamate + 2 H+ + Phosphate in the cytosol. Phosphoribosylformylglycinamidine synthase (EC 6.3.5.3), encoded by DSM27147_S345_k141_153_115. Rhea 17129, 17130; MetaNetX MNXR138721.
- ATP + 2-(Formamido)-N1-(5-phospho-D-ribosyl)acetamidine -> ADP + 5-amino-1-(5-phospho-D-ribosyl)imidazole + H+ + Phosphate in the cytosol. Phosphoribosylaminoimidazole synthase (EC 6.3.3.1), encoded by DSM27147_S345_k141_153_111. Rhea 23032, 23033; MetaNetX MNXR138720.
- 5-amino-1-(5-phospho-D-ribosyl)imidazole + ATP + Bicarbonate -> 5-phosphoribosyl-5-carboxyaminoimidazole + ADP + H+ + Phosphate in the cytosol. Phosphoribosylaminoimidazole carboxylase (EC 6.3.4.18), encoded by DSM27147_S345_k141_153_89. Rhea 19317, 19318; MetaNetX MNXR95644.
- 5-amino-1-(5-phospho-D-ribosyl)imidazole-4-carboxylate <-> 5-phosphoribosyl-5-carboxyaminoimidazole in the cytosol. Phosphoribosylaminoimidazole carboxylase (mutase rxn) (EC 5.4.99.18), encoded by DSM27147_S345_k141_153_89. Rhea 13193, 13194; KEGG R07405; MetaNetX MNXR95645.
- L-Aspartate + Carbamoyl phosphate -> N-Carbamoyl-L-aspartate + H+ + Phosphate in the cytosol. Aspartate carbamoyltransferase (EC 2.1.3.2), encoded by DSM27147_S345_k141_103_1. Rhea 20013, 20014; KEGG R01397; MetaNetX MNXR96080.
- (S)-Dihydroorotate + H2O <-> N-Carbamoyl-L-aspartate + H+ in the cytosol. Dihydroorotase (EC 3.5.2.3), encoded by DSM27147_S345_k141_176_25 or DSM27147_S345_k141_82_38. Rhea 24296, 24297; KEGG R01993; MetaNetX MNXR97428.
- (S)-Dihydroorotate + Ubiquinone-8 -> Orotate + Ubiquinol-8 in the cytosol. Dihydoorotic acid dehydrogenase (quinone8), encoded by (DSM27147_S345_k141_153_78 and DSM27147_S345_k141_153_79) or (DSM27147_S345_k141_153_78 and DSM27147_S345_k141_219_99) or (DSM27147_S345_k141_153_78 and DSM27147_S345_k141_269_223). Rhea 28687, 28688; MetaNetX MNXR97418.
- Orotidine 5'-phosphate + Diphosphate <-> Orotate + 5-Phospho-alpha-D-ribose 1-diphosphate in the cytosol. Orotate phosphoribosyltransferase (EC 2.4.2.10), encoded by DSM27147_S345_k141_153_80. Rhea 10380, 10381; KEGG R01870; MetaNetX MNXR102231.
- L-Glutamine + H2O + 5-Phospho-alpha-D-ribose 1-diphosphate -> L-Glutamate + Diphosphate + 5-Phospho-beta-D-ribosylamine in the cytosol. Glutamine phosphoribosyldiphosphate amidotransferase (EC 2.4.2.14), encoded by DSM27147_S345_k141_153_110. Rhea 14905, 14906; KEGG R01072; MetaNetX MNXR100287.
- ATP + Glycine + 5-Phospho-beta-D-ribosylamine <-> ADP + N1-(5-Phospho-D-ribosyl)glycinamide + H+ + Phosphate in the cytosol. Phosphoribosylglycinamide synthase (EC 6.3.4.13), encoded by DSM27147_S345_k141_153_114. KEGG R04144; MetaNetX MNXR103139.
- ATP + Formate + N1-(5-Phospho-D-ribosyl)glycinamide -> ADP + N2-Formyl-N1-(5-phospho-D-ribosyl)glycinamide + H+ + Phosphate in the cytosol. GAR transformylase-T (EC 2.1.2.-), encoded by DSM27147_S345_k141_153_112. Rhea 24829, 24830; KEGG R06974; MetaNetX MNXR100042.
- H2O + IMP + NAD+ -> H+ + NADH + Xanthosine 5'-phosphate in the cytosol. IMP dehydrogenase (EC 1.1.1.205), encoded by DSM27147_S345_k141_148_79. Rhea 11708, 11709; KEGG R01130; MetaNetX MNXR100830.
- ATP + Ammonium + Xanthosine 5'-phosphate -> AMP + GMP + 2 H+ + Diphosphate in the cytosol. GMP synthase (EC 6.3.5.2), encoded by DSM27147_S345_k141_153_92. Rhea 18301, 18302; KEGG R01230; MetaNetX MNXR100383.
- ATP + L-Glutamine + H2O + Xanthosine 5'-phosphate -> AMP + L-Glutamate + GMP + 2 H+ + Diphosphate in the cytosol. GMP synthase (EC 6.3.5.2), encoded by DSM27147_S345_k141_153_92. Rhea 11680, 11681; KEGG R01231; MetaNetX MNXR100384.
- H+ + Orotidine 5'-phosphate -> CO2 + UMP in the cytosol. Orotidine-5'-phosphate decarboxylase (EC 4.1.1.23), encoded by DSM27147_S345_k141_37_3. Rhea 11596, 11597; KEGG R00965; MetaNetX MNXR102190.
- 5-amino-1-(5-phospho-D-ribosyl)imidazole-4-carboxylate + L-Aspartate + ATP -> (S)-2-[5-Amino-1-(5-phospho-D-ribosyl)imidazole-4-carboxamido]succinate + ADP + H+ + Phosphate in the cytosol. Phosphoribosylaminoimidazolesuccinocarboxamide synthase (EC 6.3.2.6), encoded by DSM27147_S345_k141_153_109 or DSM27147_S345_k141_175_28. Rhea 22628, 22629; KEGG R04591; MetaNetX MNXR108987.
- Alpha-D-Ribose 5-phosphate + Uracil <-> H2O + Pseudouridine 5 phosphate in the cytosol. YUMP synthetase, encoded by DSM27147_S345_k141_279_112. MetaNetX MNXR103310.